One subsystem of AGORA2 Streptococcus agalactiae CCUG 37740, a genome-scale metabolic model of Streptococcus agalactiae CCUG 37740, version 2.01: 4 reactions and 6 genes.

- NAD+ + All-trans-Retinol ⇌ H+ + NADH + All-trans-Retinal in the cytosol. Retinol Dehydrogenase (All-Trans) (EC 1.1.1.1, 1.1.1.105), encoded by SAG0063_RS117045 or QOR44_RS07990 or SAG0063_RS117050.
- All-trans-Retinol ⇌ 11-cis-retinol in the cytosol. Retinol Isomerase (11-Cis) (EC 5.2.1.7), encoded by tpiA.
- Palmitoyl-CoA (n-C16:0CoA) + 11-cis-retinol ⇌ 11-Cis-Retinyl-Palmitate + CoA in the cytosol. Long-Chain-Alcohol O-Fatty-Acyltransferase (EC 2.3.1.75, 2.3.1.76, 2.3.1.135), encoded by SAG0063_RS117980 or WP_032458816.1.
- Acyl coenzyme A + All-trans-Retinol ⇌ Retinyl Ester + CoA + H+ in the cytosol. Acyl-CoA:retinol O-acyltransferase, encoded by SAG0063_RS117980 or WP_032458816.1.

Subsystem: Vitamin A metabolism